One subsystem of Path2Models BMID000000140443, a genome-scale metabolic model of Streptococcus pneumoniae serotype 4 (strain ATCC BAA-334 / TIGR4): 25 reactions and 39 genes.
The model assigns no subsystems; reactions are grouped by the KEGG pathway of their KEGG reaction, so a group may be only a fragment of its pathway. Arrows are two-way because the pipeline did not curate directions.

- D-fructofuranose 1,6-bisphosphate(4-) <-> D-glyceraldehyde 3-phosphate + glycerone phosphate in the intracellular. D-fructose-1,6-bisphosphate D-glyceraldehyde-3-phosphate-lyase (glycerone-phosphate-forming) (EC 4.1.2.13), encoded by SP_0605 or MetaCyc_GHGN_607_MONOMER.
- H2O + NADP(+) + D-glyceraldehyde 3-phosphate <-> 2 H(+) + 3-phospho-D-glycerate + NADPH in the intracellular. D-glyceraldehyde 3-phosphate:NADP+ oxidoreductase (EC 1.2.1.9), encoded by SP_1119 or MetaCyc_GHGN_1124_MONOMER or MetaCyc_GHGN_2057_MONOMER.
- pyruvate + D-glyceraldehyde 3-phosphate <-> 2-dehydro-3-deoxy-6-phosphonato-D-gluconate(3-) in the intracellular. 2-dehydro-3-deoxy-D-gluconate-6-phosphate D-glyceraldehyde-3-phosphate-lyase (EC 4.1.2.-, 4.1.2.14), encoded by SP_0317 or MetaCyc_GHGN_323_MONOMER.
- H(+) + 2-dehydro-3-deoxy-6-phosphonato-D-gluconate(3-) + ADP <-> ATP + 2-dehydro-3-deoxy-D-gluconate in the intracellular. ATP:2-dehydro-3-deoxy-D-gluconate 6-phosphotransferase (EC 2.7.1.45), encoded by SP_0318.
- H2O + 2-dehydro-3-deoxy-6-phosphonato-D-gluconate(3-) <-> 6-phosphonatooxy-D-gluconate in the intracellular. 6-Phospho-D-gluconate hydro-lyase(2-dehydro-3-deoxy-6-phospho-D-gluconate-forming) (EC 4.2.1.12), encoded by MetaCyc_GHGN_2187_MONOMER.
- CO(2) + D-ribulose 5-phosphate(2-) + NADPH <-> 6-phosphonatooxy-D-gluconate + NADP(+) in the intracellular. 6-phospho-D-gluconate:NADP+ 2-oxidoreductase (decarboxylating) (EC 1.1.1.-, 1.1.1.44), encoded by SP_0375 or MetaCyc_GHGN_381_MONOMER.
- H2O + 6-O-phosphono-D-glucono-1,5-lactone <-> H(+) + 6-phosphonatooxy-D-gluconate in the intracellular. 6-Phospho-D-glucono-1,5-lactone lactonohydrolase (EC 3.1.1.31), encoded by SP_1506 or MetaCyc_GHGN_1247_MONOMER.
- H(+) + 6-phosphonatooxy-D-gluconate + ADP <-> ATP + D-gluconate in the intracellular. ATP:D-Gluconate 6-phosphotransferase (EC 2.7.1.12), encoded by MetaCyc_GHGN_2245_MONOMER.
- H2O + D-glucono-1,5-lactone <-> H(+) + D-gluconate in the intracellular. D-Glucono-1,5-lactone lactonohydrolase (EC 3.1.1.17), no gene assigned.
- H(+) + 6-O-phosphono-D-glucono-1,5-lactone + NADPH <-> NADP(+) + beta-D-glucose 6-phosphate(2-) in the intracellular. D-glucose-6-phosphate:NADP+ 1-oxidoreductase (EC 1.1.1.49), encoded by SP_1243 or MetaCyc_GHGN_1247_MONOMER.
- alpha-D-glucose 6-phosphate(2-) <-> beta-D-glucose 6-phosphate(2-) in the intracellular. alpha-D-Glucose 6-phosphate ketol-isomerase (EC 5.1.3.15, 5.3.1.9), encoded by SP_2070.
- D-glyceraldehyde 3-phosphate + acetaldehyde <-> 2-deoxy-D-ribofuranose 5-phosphate(2-) in the intracellular. 2-deoxy-D-ribose-5-phosphate acetaldehyde-lyase (D-glyceraldehyde-3-phosphate-forming) (EC 4.1.2.4), encoded by SP_0843 or MetaCyc_GHGN_845_MONOMER.
- 2-deoxy-alpha-D-ribose 1-phosphate(2-) <-> 2-deoxy-D-ribofuranose 5-phosphate(2-) in the intracellular. 2-deoxy-D-ribose 1-phosphate 1,5-phosphomutase (EC 5.4.2.7), encoded by SP_0829 or MetaCyc_GHGN_831_MONOMER.
- sedoheptulose 7-phosphate(2-) + D-glyceraldehyde 3-phosphate <-> D-xylulose 5-phosphate(2-) + D-ribose 5-phosphate in the intracellular. Sedoheptulose-7-phosphate:D-glyceraldehyde-3-phosphate glycolaldehyde transferase (EC 2.2.1.1), encoded by SP_1615 or SP_2030 or SP_2127 or SP_2128 or MetaCyc_GHGN_2189_MONOMER or MetaCyc_GHGN_1622_MONOMER or MetaCyc_GHGN_2075_MONOMER.
- H(+) + AMP + 5-phosphoribosyl diphosphate <-> ATP + D-ribose 5-phosphate in the intracellular. ATP:D-ribose-5-phosphate diphosphotransferase (EC 2.7.6.1), encoded by SP_0027 or SP_1095 or MetaCyc_GHGN_33_MONOMER or MetaCyc_GHGN_1100_MONOMER.
- alpha-D-ribose 1-phosphate(2-) <-> D-ribose 5-phosphate in the intracellular. D-Ribose 1,5-phosphomutase (EC 5.4.2.2, 5.4.2.7), encoded by SP_0829 or SP_1498 or MetaCyc_GHGN_831_MONOMER.
- D-ribulose 5-phosphate(2-) <-> D-ribose 5-phosphate in the intracellular. D-ribose-5-phosphate aldose-ketose-isomerase (EC 5.3.1.20, 5.3.1.6), encoded by SP_0828 or MetaCyc_GHGN_830_MONOMER.
- D-xylulose 5-phosphate(2-) <-> D-ribulose 5-phosphate(2-) in the intracellular. D-Ribulose-5-phosphate 3-epimerase (EC 5.1.3.1), encoded by SP_1983 or MetaCyc_GHGN_2014_MONOMER.
- D-xylulose 5-phosphate(2-) + D-erythrose 4-phosphate(2-) <-> D-glyceraldehyde 3-phosphate + beta-D-fructofuranose 6-phosphate(2-) in the intracellular. D-Fructose 6-phosphate:D-glyceraldehyde-3-phosphate glycolaldehyde transferase (EC 2.2.1.1), encoded by SP_1615 or SP_2030 or SP_2127 or SP_2128 or MetaCyc_GHGN_2189_MONOMER or MetaCyc_GHGN_1622_MONOMER or MetaCyc_GHGN_2075_MONOMER.
- D-erythrose 4-phosphate(2-) + beta-D-fructofuranose 6-phosphate(2-) <-> sedoheptulose 7-phosphate(2-) + D-glyceraldehyde 3-phosphate in the intracellular. sedoheptulose-7-phosphate:D-glyceraldehyde-3-phosphate glyceronetransferase (EC 2.2.1.2), no gene assigned.
- H2O + acetyl phosphate(2-) + D-glyceraldehyde 3-phosphate <-> D-xylulose 5-phosphate(2-) + phosphate in the intracellular. D-Xylulose 5-phosphate D-glyceraldehyde-3-phosphate-lyase (adding phosphate; acetyl-phosphate-forming) (EC 4.1.2.22, 4.1.2.9), no gene assigned.
- H(+) + D-fructofuranose 1,6-bisphosphate(4-) + ADP <-> ATP + beta-D-fructofuranose 6-phosphate(2-) in the intracellular. ATP:D-fructose-6-phosphate 1-phosphotransferase (EC 2.7.1.11), encoded by SP_0896 or MetaCyc_GHGN_901_MONOMER.
- beta-D-fructofuranose 6-phosphate(2-) <-> alpha-D-glucose 6-phosphate(2-) in the intracellular. alpha-D-Glucose 6-phosphate ketol-isomerase (EC 5.3.1.9), encoded by SP_2070 or MetaCyc_GHGN_2131_MONOMER.
- H2O + D-fructofuranose 1,6-bisphosphate(4-) <-> beta-D-fructofuranose 6-phosphate(2-) + phosphate in the intracellular. D-Fructose-1,6-bisphosphate 1-phosphohydrolase (EC 3.1.3.11), encoded by SP_0896.
- H(+) + AMP + D-fructofuranose 1,6-bisphosphate(4-) <-> ADP + beta-D-fructofuranose 6-phosphate(2-) in the intracellular. ADP:D-fructose-6-phosphate 1-phosphotransferase (EC 2.7.1.146), encoded by SP_0896.

Genes: SP_0605, MetaCyc_GHGN_607_MONOMER, SP_0896, MetaCyc_GHGN_901_MONOMER, SP_2070, MetaCyc_GHGN_2131_MONOMER, SP_1119, MetaCyc_GHGN_1124_MONOMER, MetaCyc_GHGN_2057_MONOMER, SP_0317, MetaCyc_GHGN_323_MONOMER, SP_0829, MetaCyc_GHGN_831_MONOMER, SP_0843, MetaCyc_GHGN_845_MONOMER, SP_0027, SP_1095, MetaCyc_GHGN_33_MONOMER, MetaCyc_GHGN_1100_MONOMER, SP_1498, SP_1615, SP_2030, SP_2127, SP_2128, MetaCyc_GHGN_2189_MONOMER, MetaCyc_GHGN_1622_MONOMER, MetaCyc_GHGN_2075_MONOMER, SP_0828, MetaCyc_GHGN_830_MONOMER, SP_1983, MetaCyc_GHGN_2014_MONOMER, SP_0375, MetaCyc_GHGN_381_MONOMER, SP_1506, MetaCyc_GHGN_1247_MONOMER, SP_1243, SP_0318, MetaCyc_GHGN_2187_MONOMER, MetaCyc_GHGN_2245_MONOMER

Subsystem: Pentose phosphate pathway